One subsystem of 2702.167 (emmamglass/Gardnerella_Pangenome), a genome-scale metabolic model of Gardnerella vaginalis: 4 reactions and 4 genes.
The model file names no subsystems; reactions are grouped by the subsystem or pathway that their identifiers have in BiGG, VMH, KEGG or MetaCyc, so a group may be only a fragment of its pathway.
Identifiers like gvg:HMPREF0421_20336 are KEGG genes, often of other species, which seem to stand in for this genome's matching genes.

1. PYRIDOXINE-4-DEHYDROGENASE-RXN, EC 1.1.1.65
   Pyridoxol + NADP ⇌ Pyridoxal + NADPH + H+  (cytosol)
   Genes: gvg:HMPREF0421_20336

2. ATP:pyridoxal 5'-phosphotransferase, EC 2.7.1.35
   ATP + Pyridoxal ⇌ ADP + Pyridoxal phosphate + H+  (cytosol)

3. R07456
   Pyridoxal phosphate + L-Glutamate → Glyceraldehyde3-phosphate + L-Glutamine + D-Ribulose5-phosphate  (cytosol)
   Genes: gvh:HMPREF9231_0651 or gvg:HMPREF0421_20919

4. O-Phospho-4-hydroxy-L-threonine phospho-lyase (adding water), EC 4.2.3.1
   4-(Phosphonooxy)-threonine + H2O → 4-Hydroxy-L-threonine + Phosphate  (cytosol)
   Genes: gvh:HMPREF9231_0704

Subsystem: Vitamin B6 metabolism